One subsystem of blankName (saracardoso/Metabolic_Models), a genome-scale metabolic model of Homo sapiens: 4034 reactions and 586 genes (part 12 of 20).

reaction | equation | compartment | EC | gene rule | PMID
MAR09761 | adrenic acid [lysosome] → adrenic acid [cytosol] | several | - | - | - Closed in the default model.
MAR09762 | arachidonate [lysosome] → arachidonate [cytosol] | several | - | - | - Closed in the default model.
MAR09763 | behenic acid [lysosome] → behenic acid [cytosol] | several | - | - | - Closed in the default model.
MAR09764 | cerotic acid [lysosome] → cerotic acid [cytosol] | several | - | - | - Closed in the default model.
MAR09765 | cis-cetoleic acid [lysosome] → cis-cetoleic acid [cytosol] | several | - | - | - Closed in the default model.
MAR09766 | cis-erucic acid [lysosome] → cis-erucic acid [cytosol] | several | - | - | - Closed in the default model.
MAR09767 | cis-gondoic acid [lysosome] → cis-gondoic acid [cytosol] | several | - | - | - Closed in the default model.
MAR09768 | cis-vaccenic acid [lysosome] → cis-vaccenic acid [cytosol] | several | - | - | - Closed in the default model.
MAR09769 | DHA [lysosome] → DHA [cytosol] | several | - | - | - Closed in the default model.
MAR09770 | dihomo-gamma-linolenate [lysosome] → dihomo-gamma-linolenate [cytosol] | several | - | - | - Closed in the default model.
MAR09771 | DPA [lysosome] → DPA [cytosol] | several | - | - | - Closed in the default model.
MAR09772 | eicosanoate [lysosome] → eicosanoate [cytosol] | several | - | - | - Closed in the default model.
MAR09773 | elaidate [lysosome] → elaidate [cytosol] | several | - | - | - Closed in the default model.
MAR09774 | EPA [lysosome] → EPA [cytosol] | several | - | - | - Closed in the default model.
MAR09775 | gamma-linolenate [lysosome] → gamma-linolenate [cytosol] | several | - | - | - Closed in the default model.
MAR09776 | henicosanoic acid [lysosome] → henicosanoic acid [cytosol] | several | - | - | - Closed in the default model.
MAR09777 | lauric acid [lysosome] → lauric acid [cytosol] | several | - | - | - Closed in the default model.
MAR09778 | lignocerate [lysosome] → lignocerate [cytosol] | several | - | - | - Closed in the default model.
MAR09779 | linoleate [lysosome] → linoleate [cytosol] | several | - | - | - Closed in the default model.
MAR09780 | linolenate [lysosome] → linolenate [cytosol] | several | - | - | - Closed in the default model.
MAR09781 | margaric acid [lysosome] → margaric acid [cytosol] | several | - | - | - Closed in the default model.
MAR09782 | mead acid [lysosome] → mead acid [cytosol] | several | - | - | - Closed in the default model.
MAR09783 | myristic acid [lysosome] → myristic acid [cytosol] | several | - | - | - Closed in the default model.
MAR09784 | nervonic acid [lysosome] → nervonic acid [cytosol] | several | - | - | - Closed in the default model.
MAR00339 | ATP [cytosol] + H2O [cytosol] + nervonic acid [cytosol] → ADP [cytosol] + H+ [cytosol] + nervonic acid [extracellular] + Pi [cytosol] | several | - | ABCA1 | - Closed in the default model.
MAR00336 | nervonic acid [extracellular] → nervonic acid [cytosol] | several | - | SLC27A6 or FABP3 or SLC27A1 or CD36 or SLC27A3 or FABP2 or FABP1 or FABP7 or FABP5 or SLC27A4 or FABP6 or FABP4 or FABP12 or FABP9 | -
MAR08947 | Na+ [extracellular] + nervonic acid [extracellular] → Na+ [cytosol] + nervonic acid [cytosol] | several | 6.2.1.- | SLC27A6 or SLC27A1 or SLC27A3 or SLC27A4 | - Closed in the default model.
Transport of 15-Tetracosenoate, Diffusion | ATP [cytosol] + H2O [cytosol] + nervonic acid [extracellular] → ADP [cytosol] + H+ [cytosol] + nervonic acid [cytosol] + Pi [cytosol] | several | - | SLC27A5 or SLC27A6 or SLC27A1 or SLC27A2 or SLC27A3 or SLC27A4 | 16868315, 17901542, 16357361, 17495600 Closed in the default model.
MAR09785 | nonadecylic acid [lysosome] → nonadecylic acid [cytosol] | several | - | - | - Closed in the default model.
MAR00281 | ATP [cytosol] + H2O [cytosol] + nonadecylic acid [cytosol] → ADP [cytosol] + H+ [cytosol] + nonadecylic acid [extracellular] + Pi [cytosol] | several | - | ABCA1 | - Closed in the default model.
MAR00278 | nonadecylic acid [extracellular] → nonadecylic acid [cytosol] | several | - | SLC27A6 or FABP3 or SLC27A1 or CD36 or SLC27A3 or FABP2 or FABP1 or FABP7 or FABP5 or SLC27A4 or FABP6 or FABP4 or FABP12 or FABP9 | -
MAR09786 | oleate [lysosome] → oleate [cytosol] | several | - | - | - Closed in the default model.
MAR00265 | ATP [cytosol] + H2O [cytosol] + oleate [cytosol] → ADP [cytosol] + H+ [cytosol] + oleate [extracellular] + Pi [cytosol] | several | - | ABCA1 | 16858612
MAR00262 | oleate [extracellular] → oleate [cytosol] | several | - | SLC27A6 or FABP3 or SLC27A1 or CD36 or SLC27A3 or FABP2 or FABP1 or FABP7 or FABP5 or SLC27A4 or FABP6 or FABP4 or FABP12 or FABP9 | 12883891, 12856180, 11023036, 1554704, 18021224, 4553030, 793184, 8725559, 8781017, 12739169 Closed in the default model.
MAR08940 | Na+ [extracellular] + oleate [extracellular] → Na+ [cytosol] + oleate [cytosol] | several | 6.2.1.- | SLC27A6 or SLC27A1 or SLC27A3 or SLC27A4 | - Closed in the default model.
Uptake of Octadecenoate | ATP [cytosol] + CoA [cytosol] + oleate [extracellular] → AMP [cytosol] + oleoyl-CoA [cytosol] + PPi [cytosol] | several | - | SLC27A4 | 10518211, 20086080, 12856180, 26635907 Closed in the default model.
Fatty Acid Intracellular Transport | oleoyl-CoA [cytosol] ⇌ oleoyl-CoA [peroxisome] | several | - | - | -
Postulated Transport Reaction | oleoyl-CoA [cytosol] → oleoyl-CoA [mitochondria] | several | 2.3.1.86 | - | - Closed in the default model.
MAR09787 | omega-3-arachidonic acid [lysosome] → omega-3-arachidonic acid [cytosol] | several | - | - | - Closed in the default model.
MAR00359 | ATP [cytosol] + H2O [cytosol] + omega-3-arachidonic acid [cytosol] → ADP [cytosol] + H+ [cytosol] + omega-3-arachidonic acid [extracellular] + Pi [cytosol] | several | - | ABCA1 | - Closed in the default model.
MAR00356 | omega-3-arachidonic acid [extracellular] → omega-3-arachidonic acid [cytosol] | several | - | SLC27A6 or FABP3 or SLC27A1 or CD36 or SLC27A3 or FABP2 or FABP1 or FABP7 or FABP5 or SLC27A4 or FABP6 or FABP4 or FABP12 or FABP9 | -
MAR09788 | palmitate [lysosome] → palmitate [cytosol] | several | - | - | - Closed in the default model.
MAR09789 | palmitolate [lysosome] → palmitolate [cytosol] | several | - | - | - Closed in the default model.
MAR09790 | pentadecylic acid [lysosome] → pentadecylic acid [cytosol] | several | - | - | - Closed in the default model.
MAR00215 | ATP [cytosol] + H2O [cytosol] + pentadecylic acid [cytosol] → ADP [cytosol] + H+ [cytosol] + pentadecylic acid [extracellular] + Pi [cytosol] | several | - | ABCA1 | - Closed in the default model.
MAR00212 | pentadecylic acid [extracellular] → pentadecylic acid [cytosol] | several | - | SLC27A6 or FABP3 or SLC27A1 or CD36 or SLC27A3 or FABP2 or FABP1 or FABP7 or FABP5 or SLC27A4 or FABP6 or FABP4 or FABP12 or FABP9 | -
MAR09791 | physeteric acid [lysosome] → physeteric acid [cytosol] | several | - | - | - Closed in the default model.
MAR00211 | ATP [cytosol] + H2O [cytosol] + physeteric acid [cytosol] → ADP [cytosol] + H+ [cytosol] + physeteric acid [extracellular] + Pi [cytosol] | several | - | ABCA1 | -
MAR00208 | physeteric acid [extracellular] → physeteric acid [cytosol] | several | - | SLC27A6 or FABP3 or SLC27A1 or CD36 or SLC27A3 or FABP2 or FABP1 or FABP7 or FABP5 or SLC27A4 or FABP6 or FABP4 or FABP12 or FABP9 | - Closed in the default model.
MAR09792 | stearate [lysosome] → stearate [cytosol] | several | - | - | - Closed in the default model.
MAR00253 | ATP [cytosol] + H2O [cytosol] + stearate [cytosol] → ADP [cytosol] + H+ [cytosol] + Pi [cytosol] + stearate [extracellular] | several | - | ABCA1 | 16858612
MAR00248 | stearate [extracellular] → stearate [cytosol] | several | - | SLC27A6 or FABP3 or SLC27A1 or CD36 or SLC27A3 or FABP2 or FABP1 or FABP7 or FABP5 or SLC27A4 or FABP6 or FABP4 or FABP12 or FABP9 | 12883891, 12856180, 11023036, 1554704, 18021224, 4553030, 793184, 8725559, 8781017, 12739169 Closed in the default model.
MAR08941 | Na+ [extracellular] + stearate [extracellular] → Na+ [cytosol] + stearate [cytosol] | several | 6.2.1.- | SLC27A6 or SLC27A1 or SLC27A3 or SLC27A4 | - Closed in the default model.
Uptake of Octadecanoate (N-C18:0) | ATP [cytosol] + CoA [cytosol] + stearate [extracellular] → AMP [cytosol] + PPi [cytosol] + stearoyl-CoA [cytosol] | several | - | - | 10518211, 20086080, 12856180, 26635907 Closed in the default model.
Fatty Acid Intracellular Transport | stearoyl-CoA [cytosol] → stearoyl-CoA [peroxisome] | several | 2.4.99.7 | - | - Closed in the default model.
Transport of Stearoyl Coenzyme A from Cytosol to Peroxisomes | ATP [cytosol] + H2O [cytosol] + stearoyl-CoA [cytosol] → ADP [cytosol] + H+ [cytosol] + Pi [cytosol] + stearoyl-CoA [peroxisome] | several | - | ABCD1 | - Closed in the default model.
MAR09793 | stearidonic acid [lysosome] → stearidonic acid [cytosol] | several | - | SLC27A5 | - Closed in the default model.
MAR00355 | ATP [cytosol] + H2O [cytosol] + stearidonic acid [cytosol] → ADP [cytosol] + H+ [cytosol] + Pi [cytosol] + stearidonic acid [extracellular] | several | - | ABCA1 | - Closed in the default model.
MAR00352 | stearidonic acid [extracellular] → stearidonic acid [cytosol] | several | - | SLC27A6 or FABP3 or SLC27A1 or CD36 or SLC27A3 or FABP2 or FABP1 or FABP7 or FABP5 or SLC27A4 or FABP6 or FABP4 or FABP12 or FABP9 | -
MAR09794 | tricosanoic acid [lysosome] → tricosanoic acid [cytosol] | several | - | - | - Closed in the default model.
MAR00329 | ATP [cytosol] + H2O [cytosol] + tricosanoic acid [cytosol] → ADP [cytosol] + H+ [cytosol] + Pi [cytosol] + tricosanoic acid [extracellular] | several | - | ABCA1 | -
MAR00326 | tricosanoic acid [extracellular] → tricosanoic acid [cytosol] | several | - | SLC27A6 or FABP3 or SLC27A1 or CD36 or SLC27A3 or FABP2 or FABP1 or FABP7 or FABP5 or SLC27A4 or FABP6 or FABP4 or FABP12 or FABP9 | - Closed in the default model.
MAR09795 | tridecylic acid [lysosome] → tridecylic acid [cytosol] | several | - | - | - Closed in the default model.
MAR00194 | ATP [cytosol] + H2O [cytosol] + tridecylic acid [cytosol] → ADP [cytosol] + H+ [cytosol] + Pi [cytosol] + tridecylic acid [extracellular] | several | - | ABCA1 | - Closed in the default model.
MAR00191 | tridecylic acid [extracellular] → tridecylic acid [cytosol] | several | - | SLC27A6 or FABP3 or SLC27A1 or CD36 or SLC27A3 or FABP2 or FABP1 or FABP7 or FABP5 or SLC27A4 or FABP6 or FABP4 or FABP12 or FABP9 | -
MAR09796 | ximenic acid [lysosome] → ximenic acid [cytosol] | several | - | - | - Closed in the default model.
MAR00347 | ATP [cytosol] + H2O [cytosol] + ximenic acid [cytosol] → ADP [cytosol] + H+ [cytosol] + Pi [cytosol] + ximenic acid [extracellular] | several | - | ABCA1 | - Closed in the default model.
MAR00344 | ximenic acid [extracellular] → ximenic acid [cytosol] | several | - | SLC27A6 or FABP3 or SLC27A1 or CD36 or SLC27A3 or FABP2 or FABP1 or FABP7 or FABP5 or SLC27A4 or FABP6 or FABP4 or FABP12 or FABP9 | -
MAR00731 | ceramide pool [cytosol] → ceramide pool [Golgi apparatus] | several | - | CERT1 | -
MAR00732 | CoA [cytosol] ⇌ CoA [Golgi apparatus] | several | - | - | -
MAR00918 | UDP-galactose [cytosol] + UMP [Golgi apparatus] ⇌ UDP-galactose [Golgi apparatus] + UMP [cytosol] | several | - | SLC35A3 or SLC35D2 or SLC35B4 or SLC35D2-HSD17B3 | -
MAR07715 | UMP [cytosol] → UMP [lysosome] | several | - | - | - Closed in the default model.
MAR07204 | UDP-glucuronate [cytosol] + UMP [Golgi apparatus] ⇌ UDP-glucuronate [Golgi apparatus] + UMP [cytosol] | several | - | - | -
MAR07433 | UDP-N-acetyl-D-galactosamine [cytosol] + UMP [Golgi apparatus] ⇌ UDP-N-acetyl-D-galactosamine [Golgi apparatus] + UMP [cytosol] | several | - | SLC35A2 | -
MAR07434 | UDP-N-acetylglucosamine [cytosol] + UMP [Golgi apparatus] ⇌ UDP-N-acetylglucosamine [Golgi apparatus] + UMP [cytosol] | several | - | SLC35D2 or SLC35D2-HSD17B3 | -
MAR04879 | UDP-glucose [cytosol] + UMP [endoplasmic reticulum] ⇌ UDP-glucose [endoplasmic reticulum] + UMP [cytosol] | several | - | - | 9759482
MAR04880 | UDP-glucuronate [cytosol] + UMP [endoplasmic reticulum] ⇌ UDP-glucuronate [endoplasmic reticulum] + UMP [cytosol] | several | - | SLC35D1 | 9759482
MAR08859 | UMP [cytosol] → UMP [endoplasmic reticulum] | several | - | - | - Closed in the default model.
MAR04881 | UDP-N-acetylglucosamine [cytosol] + UMP [endoplasmic reticulum] → UDP-N-acetylglucosamine [endoplasmic reticulum] + UMP [cytosol] | several | - | SLC35D2 or SLC35D2-HSD17B3 | 12759756, 17466261, 9759482
MAR06385 | UDP-galactose [cytosol] + UMP [endoplasmic reticulum] → UDP-galactose [endoplasmic reticulum] + UMP [cytosol] | several | - | SLC35A2 | 12759756
MAR04892 | H2O [cytosol] ⇌ H2O [Golgi apparatus] | several | - | - | -
MAR04955 | disialyl-T antigen [Golgi apparatus] → disialyl-T antigen [cytosol] | several | - | - | - Closed in the default model.
MAR07173 | disialyl-T antigen [cytosol] → disialyl-T antigen [extracellular] | several | - | - | - Closed in the default model.
MAR07201 | Xyl-L-Ser-[protein] [endoplasmic reticulum] → Xyl-L-Ser-[protein] [Golgi apparatus] | several | - | - | -
MAR07431 | [protein]-L-serine [cytosol] → [protein]-L-serine [Golgi apparatus] | several | - | - | - Closed in the default model.
MAR07437 | sialyl-Tn antigen [Golgi apparatus] → sialyl-Tn antigen [cytosol] | several | - | - | - Closed in the default model.
MAR07184 | sialyl-Tn antigen [cytosol] → sialyl-Tn antigen [extracellular] | several | - | - | - Closed in the default model.
MAR07693 | CMP [Golgi apparatus] + CMP-N-acetylneuraminate [cytosol] ⇌ CMP [cytosol] + CMP-N-acetylneuraminate [Golgi apparatus] | several | - | SLC35A1 | -
MAR07740 | PAPS [cytosol] ⇌ PAPS [Golgi apparatus] | several | - | SLC35B2 | -
MAR07743 | GDP [cytosol] + H+ [cytosol] ⇌ GDP [Golgi apparatus] + H+ [Golgi apparatus] | several | - | KPNA6 or XPO7 or XPO6 | -
MAR07793 | H+ [cytosol] ⇌ H+ [Golgi apparatus] | several | - | - | -
MAR08084 | cGMP [cytosol] → cGMP [Golgi apparatus] | several | - | - | - Closed in the default model.
MAR08086 | cAMP [cytosol] → cAMP [Golgi apparatus] | several | - | - | - Closed in the default model.
MAR08153 | gal-glcnac-gal-globoside [cytosol] → gal-glcnac-gal-globoside [Golgi apparatus] | several | - | - | - Closed in the default model.
MAR08157 | sialyl(1,3)-sialyl(2,6)-galactosylgloboside [cytosol] → sialyl(1,3)-sialyl(2,6)-galactosylgloboside [Golgi apparatus] | several | - | - | - Closed in the default model.
MAR08160 | sialyl(2,3)-sialyl(2,6)-galactosylgloboside [cytosol] → sialyl(2,3)-sialyl(2,6)-galactosylgloboside [Golgi apparatus] | several | - | - | - Closed in the default model.
MAR08163 | disialylgalactosylgloboside [cytosol] → disialylgalactosylgloboside [Golgi apparatus] | several | - | - | - Closed in the default model.
MAR08195 | beta-GalNAc-globoside [cytosol] → beta-GalNAc-globoside [Golgi apparatus] | several | - | - | - Closed in the default model.
MAR08199 | alpha-GalNAc-globoside [cytosol] ⇌ alpha-GalNAc-globoside [Golgi apparatus] | several | - | - | -
MAR08205 | D-galactosyl-N-acylsphingosine [cytosol] ⇌ D-galactosyl-N-acylsphingosine [Golgi apparatus] | several | - | - | -
MAR08207 | sulfatide galactocerebroside [cytosol] ⇌ sulfatide galactocerebroside [Golgi apparatus] | several | - | - | -
MAR08213 | digalactosylceramidesulfate [cytosol] → digalactosylceramidesulfate [Golgi apparatus] | several | - | - | - Closed in the default model.
MAR08215 | digalactosylceramide [cytosol] → digalactosylceramide [Golgi apparatus] | several | - | - | - Closed in the default model.
MAR08222 | fucosyl-galactosylgloboside [cytosol] → fucosyl-galactosylgloboside [Golgi apparatus] | several | - | - | - Closed in the default model.
MAR08230 | 9-O-acetylated-GD3 [cytosol] ⇌ 9-O-acetylated-GD3 [Golgi apparatus] | several | - | - | -
MAR08232 | 9-O-acetylated-GT3 [cytosol] ⇌ 9-O-acetylated-GT3 [Golgi apparatus] | several | - | - | -
MAR08241 | SM pool [cytosol] ⇌ SM pool [Golgi apparatus] | several | - | - | -
Vesicle Transport of Sphingomyelin from Golgi to Extracellular | SM pool [Golgi apparatus] → SM pool [extracellular] | several | - | - | - Closed in the default model.
Endocytosis of Sphingomyelin | ATP [lysosome] + H2O [lysosome] + SM pool [extracellular] → ADP [lysosome] + H+ [lysosome] + Pi [lysosome] + SM pool [lysosome] | several | - | - | - Closed in the default model.
MAR08252 | galgalgalthcrm heparan sulfate [cytosol] → galgalgalthcrm heparan sulfate [Golgi apparatus] | several | - | - | - Closed in the default model.
MAR08265 | fucacgalfucgalacglcgalgluside heparan sulfate [cytosol] → fucacgalfucgalacglcgalgluside heparan sulfate [Golgi apparatus] | several | - | - | - Closed in the default model.
MAR08269 | fucgalfucgalacglcgalgluside heparan sulfate [cytosol] → fucgalfucgalacglcgalgluside heparan sulfate [Golgi apparatus] | several | - | - | - Closed in the default model.
MAR08272 | glycolipid [cytosol] → glycolipid [Golgi apparatus] | several | - | - | - Closed in the default model.
MAR08282 | galfuc12gal14acglcgalgluside heparan sulfate [cytosol] → galfuc12gal14acglcgalgluside heparan sulfate [Golgi apparatus] | several | - | - | - Closed in the default model.
MAR08289 | type III A glycolipid [cytosol] → type III A glycolipid [Golgi apparatus] | several | - | - | - Closed in the default model.
MAR08296 | type IIIAb [cytosol] → type IIIAb [Golgi apparatus] | several | - | - | - Closed in the default model.
MAR08299 | galfucgalacglcgal14acglcgalgluside heparan sulfate [cytosol] → galfucgalacglcgal14acglcgalgluside heparan sulfate [Golgi apparatus] | several | - | - | - Closed in the default model.
Blood Group Intracellular Transport | galfucgalacglcgal14acglcgalgluside heparan sulfate [Golgi apparatus] → G00083 [cytosol] | several | 3.2.1.23 | - | - Closed in the default model.
MAR09646 | G00083 [cytosol] → G00083 [extracellular] | several | - | - | - Closed in the default model.
MAR08303 | galgalfucfucgalacglcgalacglcgal14acglcgalgluside heparan sulfate [cytosol] → galgalfucfucgalacglcgalacglcgal14acglcgalgluside heparan sulfate [Golgi apparatus] | several | - | - | - Closed in the default model.
MAR08310 | fucfucfucgalacglc13galacglcgal14acglcgalgluside heparan sulfate [cytosol] ⇌ fucfucfucgalacglc13galacglcgal14acglcgalgluside heparan sulfate [Golgi apparatus] | several | - | - | -
MAR08312 | fucfuc132galacglcgal14acglcgalgluside heparan sulfate [cytosol] → fucfuc132galacglcgal14acglcgalgluside heparan sulfate [Golgi apparatus] | several | - | - | - Closed in the default model.
MAR08314 | fucfucfucgalacglcgal14acglcgalgluside heparan sulfate [cytosol] → fucfucfucgalacglcgal14acglcgalgluside heparan sulfate [Golgi apparatus] | several | - | - | - Closed in the default model.
MAR08320 | IV3Neu5Ac,III4Fuc-Lc4Cer [cytosol] → IV3Neu5Ac,III4Fuc-Lc4Cer [Golgi apparatus] | several | - | - | - Closed in the default model.
MAR08323 | lacto-N-fucopentaosyl-III-ceramide [cytosol] → lacto-N-fucopentaosyl-III-ceramide [Golgi apparatus] | several | - | - | - Closed in the default model.
MAR08328 | 3,8-LD1 [cytosol] → 3,8-LD1 [Golgi apparatus] | several | - | - | - Closed in the default model.
MAR08335 | III3Fuc-nLc6Cer [cytosol] → III3Fuc-nLc6Cer [Golgi apparatus] | several | - | - | - Closed in the default model.
MAR08338 | VI3NeuAc-nLc6Cer [cytosol] → VI3NeuAc-nLc6Cer [Golgi apparatus] | several | - | - | - Closed in the default model.
MAR08793 | PAP [Golgi apparatus] → PAP [cytosol] | several | - | - | -
MAR08834 | Pi [Golgi apparatus] → Pi [cytosol] | several | - | - | -
MAR08874 | IV3NeuAc,III3Fuc-nLc4Cer [cytosol] → IV3NeuAc,III3Fuc-nLc4Cer [Golgi apparatus] | several | - | - | - Closed in the default model.
MAR08880 | GD1beta [cytosol] → GD1beta [Golgi apparatus] | several | - | - | - Closed in the default model.
MAR08882 | GD1c [cytosol] ⇌ GD1c [Golgi apparatus] | several | - | - | -
MAR08895 | GP1calpha [cytosol] ⇌ GP1calpha [Golgi apparatus] | several | - | - | -
MAR08897 | GP1c [cytosol] → GP1c [Golgi apparatus] | several | - | - | - Closed in the default model.
MAR08900 | GQ1balpha [cytosol] → GQ1balpha [Golgi apparatus] | several | - | - | - Closed in the default model.
MAR08902 | GQ1b [cytosol] ⇌ GQ1b [Golgi apparatus] | several | - | - | -
MAR08904 | GT1a [cytosol] → GT1a [Golgi apparatus] | several | - | - | - Closed in the default model.
MAR08920 | mannose [Golgi apparatus] → mannose [cytosol] | several | - | - | -
MAR09665 | AMP [Golgi apparatus] → AMP [cytosol] | several | - | - | - Closed in the default model.
MAR09666 | phosphatidate-LD-PC pool [Golgi apparatus] → phosphatidate-LD-PC pool [cytosol] | several | - | - | - Closed in the default model.
phosphatidate-LD-PC pool transport(Cytosol to Mitochondria) | phosphatidate-LD-PC pool [cytosol] → phosphatidate-LD-PC pool [mitochondria] | several | - | - | - Closed in the default model.
MAR09667 | n5m2masn [Golgi apparatus] ⇌ n5m2masn [cytosol] | several | - | - | -
MAR09648 | n5m2masn [cytosol] ⇌ n5m2masn [extracellular] | several | - | - | -
MAR09668 | glcnac-alpha-1,4-core 2 [Golgi apparatus] → glcnac-alpha-1,4-core 2 [cytosol] | several | - | - | - Closed in the default model.
MAR09655 | glcnac-alpha-1,4-core 2 [cytosol] → glcnac-alpha-1,4-core 2 [extracellular] | several | - | - | - Closed in the default model.
MAR09669 | core 5 [Golgi apparatus] → core 5 [cytosol] | several | - | - | - Closed in the default model.
MAR09660 | core 5 [cytosol] → core 5 [extracellular] | several | - | - | - Closed in the default model.
MAR09670 | core 7 [Golgi apparatus] → core 7 [cytosol] | several | - | - | - Closed in the default model.
MAR09661 | core 7 [cytosol] → core 7 [extracellular] | several | - | - | - Closed in the default model.
MAR09671 | core 8 [Golgi apparatus] → core 8 [cytosol] | several | - | - | - Closed in the default model.
MAR09662 | core 8 [cytosol] → core 8 [extracellular] | several | - | - | - Closed in the default model.
MAR07182 | G00032 [Golgi apparatus] → G00032 [extracellular] | several | - | - | -
MAR07330 | G00022 [Golgi apparatus] → G00022 [extracellular] | several | - | - | -
MAR07307 | (alpha-D-mannosyl)8-beta-D-mannosyl-diacetylchitobiosyl-L-asparagine (protein) [endoplasmic reticulum] → (alpha-D-mannosyl)8-beta-D-mannosyl-diacetylchitobiosyl-L-asparagine (protein) [Golgi apparatus] | several | - | - | -
MAR01809 | 5beta-cholestan-3alpha,7alpha,12alpha-triol [cytosol] ⇌ 5beta-cholestan-3alpha,7alpha,12alpha-triol [endoplasmic reticulum] | several | - | - | -
MAR00730 | ceramide pool [cytosol] ⇌ ceramide pool [endoplasmic reticulum] | several | - | VAPA or CERT1 or VAPB or CSNK1G2 or PPM1L or PRKD1 | 10856719
MAR00768 | glucosylceramide pool [cytosol] → glucosylceramide pool [endoplasmic reticulum] | several | - | CERT1 | 10856719
MAR00771 | SM pool [cytosol] → SM pool [endoplasmic reticulum] | several | - | - | - Closed in the default model.
MAR00966 | 5(S)-HETE [cytosol] → 5(S)-HETE [endoplasmic reticulum] | several | - | - | - Closed in the default model.
MAR01143 | 5-oxo-6-trans-LTB4 [cytosol] ⇌ 5-oxo-6-trans-LTB4 [endoplasmic reticulum] | several | - | - | -
MAR01189 | 5-oxo-(6E)-12-epi-LTB4 [cytosol] ⇌ 5-oxo-(6E)-12-epi-LTB4 [endoplasmic reticulum] | several | - | - | -
MAR01240 | 10,11-dihydro-20-trihydroxy-LTB4 [endoplasmic reticulum] → 10,11-dihydro-20-trihydroxy-LTB4 [cytosol] | several | - | - | - Closed in the default model.
MAR01252 | 20-CoA-20-oxo-LTB4 [cytosol] → 20-CoA-20-oxo-LTB4 [endoplasmic reticulum] | several | - | - | - Closed in the default model.
MAR01269 | 10,11-dihydro-LTB4-CoA [cytosol] → 10,11-dihydro-LTB4-CoA [endoplasmic reticulum] | several | - | - | - Closed in the default model.
MAR01392 | 2 H+ [cytosol] + prostaglandin G1 [cytosol] → H2O [endoplasmic reticulum] + prostaglandin H1 [cytosol] | several | 1.14.99.1 | PTGS2 or PTGS1 | - Closed in the default model.
MAR01937 | pregnenolone [cytosol] → pregnenolone [endoplasmic reticulum] | several | - | - | - Closed in the default model.
MAR01998 | cortisol [cytosol] ⇌ cortisol [endoplasmic reticulum] | several | - | - | -
MAR02039 | estrone [cytosol] ⇌ estrone [endoplasmic reticulum] | several | - | - | -
MAR02066 | estrone-2,3-quinone [cytosol] ⇌ estrone-2,3-quinone [endoplasmic reticulum] | several | - | - | -
MAR02081 | estrone-3,4-quinone [cytosol] ⇌ estrone-3,4-quinone [endoplasmic reticulum] | several | - | - | -
MAR02092 | 17beta-estradiol-3,4-quinone [cytosol] ⇌ 17beta-estradiol-3,4-quinone [endoplasmic reticulum] | several | - | - | -
MAR02103 | 17beta-estradiol-2,3-quinone [cytosol] ⇌ 17beta-estradiol-2,3-quinone [endoplasmic reticulum] | several | - | - | -
MAR02554 | leukotriene B5 [cytosol] ⇌ leukotriene B5 [endoplasmic reticulum] | several | - | - | -
MAR03953 | 6-phospho-D-gluconate [cytosol] → 6-phospho-D-gluconate [endoplasmic reticulum] | several | - | - | - Closed in the default model.
MAR04846 | AMP [cytosol] + ATP [endoplasmic reticulum] → AMP [endoplasmic reticulum] + ATP [cytosol] | several | - | - | 14598172, 18406340, 9759482 Closed in the default model.
MAR04856 | glucose-6-phosphate [cytosol] → glucose-6-phosphate [endoplasmic reticulum] | several | - | GPI or SLC37A4 | 11879177, 12062448 Closed in the default model.
MAR04876 | ribose-5-phosphate [cytosol] ⇌ ribose-5-phosphate [endoplasmic reticulum] | several | - | - | -
MAR04877 | ribulose-5-phosphate [cytosol] → ribulose-5-phosphate [endoplasmic reticulum] | several | - | - | 16756494 Closed in the default model.
MAR04878 | UDP-glucose [cytosol] → UDP-glucose [endoplasmic reticulum] | several | - | - | 7050120 Closed in the default model.
MAR04883 | H2O [cytosol] → H2O [endoplasmic reticulum] | several | - | - | 3888072, 4684694 Closed in the default model.
MAR04894 | O2 [cytosol] ⇌ O2 [endoplasmic reticulum] | several | - | - | -
MAR04906 | ADP [endoplasmic reticulum] + ATP [cytosol] → ADP [cytosol] + ATP [endoplasmic reticulum] | several | - | NME1-NME2 or NME3 or NME4 or NME5 or NME7 or AK9 or NME6 or NME1 or NME2 | 1459, 18406340, 8132483, 14598172
MAR04913 | CoA [cytosol] → CoA [endoplasmic reticulum] | several | - | - | 14598172 Closed in the default model.
MAR04917 | CO2 [cytosol] ⇌ CO2 [endoplasmic reticulum] | several | - | - | 3888072, 911815
MAR04941 | CMP [cytosol] ⇌ CMP [endoplasmic reticulum] | several | - | - | 7325681
MAR05012 | N-acetyl-D-mannosamine [endoplasmic reticulum] → N-acetyl-D-mannosamine [extracellular] | several | - | - | - Closed in the default model.
MAR05205 | apoA1 [cytosol] → apoA1 [endoplasmic reticulum] | several | - | - | 12006608 Closed in the default model.
MAR05245 | VLDL [endoplasmic reticulum] → VLDL [extracellular] | several | - | - | - Closed in the default model.
MAR00006 | VLDL → 10385 TAG-VLDL pool + VLDL remnant | extracellular | 3.1.1.34, 3.1.1.23 | MGLL or ABHD12 or SDC1 or HSPG2 or ABHD6 or LPL or GPIHBP1 | - Closed in the default model.
MAR00007 | H2O + TAG-VLDL pool → 1,2-diacylglycerol-VLDL pool + fatty acid-VLDL pool | extracellular | 3.1.1.34 | LPL | - Closed in the default model.
MAR00008 | 1,2-diacylglycerol-VLDL pool + H2O → 1-acylglycerol-VLDL pool + fatty acid-VLDL pool | extracellular | 3.1.1.34 | LPL | - Closed in the default model.
MAR00009 | 1-acylglycerol-VLDL pool [extracellular] → 1-acylglycerol-VLDL pool [cytosol] | several | - | - | - Closed in the default model.
Triacylglycerol Transport | TAG-VLDL pool [extracellular] → TAG-VLDL pool [cytosol] | several | 3.1.6.2 | - | - Closed in the default model.
Export of Triglyceride | TAG-VLDL pool [cytosol] → TAG-VLDL pool [extracellular] | several | - | - | - Closed in the default model.
TAG-VLDL pool transport (Cytosol to Endoplasmic reticulum) | TAG-VLDL pool [cytosol] → TAG-VLDL pool [endoplasmic reticulum] | several | - | - | - Closed in the default model.
MAR05241 | VLDL remnant [extracellular] → VLDL remnant [lysosome] | several | - | LDLR | -
MAR05342 | H+ [cytosol] + Pi [cytosol] ⇌ H+ [endoplasmic reticulum] + Pi [endoplasmic reticulum] | several | - | SLC17A7 or SLC17A3 | 8691743
MAR05347 | PPi [cytosol] → PPi [endoplasmic reticulum] | several | - | - | 3031070, 6253473 Closed in the default model.
MAR05354 | CDP-choline [cytosol] → CDP-choline [endoplasmic reticulum] | several | - | - | - Closed in the default model.
MAR06386 | glucose-6-phosphate [cytosol] + Pi [endoplasmic reticulum] → glucose-6-phosphate [endoplasmic reticulum] + Pi [cytosol] | several | - | SLC37A4 | 12811562
MAR06387 | Na+ [cytosol] + Pi [cytosol] → Na+ [endoplasmic reticulum] + Pi [endoplasmic reticulum] | several | - | - | 17466261 Closed in the default model.
MAR06388 | Pi [endoplasmic reticulum] + PPi [cytosol] → Pi [cytosol] + PPi [endoplasmic reticulum] | several | - | - | 8691743 Closed in the default model.
MAR06425 | alpha-tocotrienol [cytosol] → alpha-tocotrienol [endoplasmic reticulum] | several | - | - | - Closed in the default model.
MAR06430 | 13-carboxy-alpha-tocotrienol [endoplasmic reticulum] → 13-carboxy-alpha-tocotrienol [cytosol] | several | - | - | - Closed in the default model.
MAR06431 | 13-carboxy-alpha-tocotrienol [cytosol] → 13-carboxy-alpha-tocotrienol [mitochondria] | several | - | - | -
MAR06445 | 13-carboxy-gamma-tocotrienol [endoplasmic reticulum] → 13-carboxy-gamma-tocotrienol [cytosol] | several | - | - | - Closed in the default model.
MAR06446 | 13-carboxy-gamma-tocotrienol [cytosol] → 13-carboxy-gamma-tocotrienol [mitochondria] | several | - | - | - Closed in the default model.
MAR06463 | gamma-tocopherol [cytosol] → gamma-tocopherol [endoplasmic reticulum] | several | - | - | - Closed in the default model.
MAR06468 | 13-carboxy-gamma-tocopherol [cytosol] → 13-carboxy-gamma-tocopherol [endoplasmic reticulum] | several | - | - | - Closed in the default model.
MAR06475 | alpha-tocopherol [cytosol] → alpha-tocopherol [endoplasmic reticulum] | several | - | - | - Closed in the default model.
MAR06480 | 13-carboxy-alpha-tocopherol [endoplasmic reticulum] → 13-carboxy-alpha-tocopherol [cytosol] | several | - | - | - Closed in the default model.
MAR06481 | 13-carboxy-alpha-tocopherol [cytosol] → 13-carboxy-alpha-tocopherol [mitochondria] | several | - | - | -
MAR07257 | dolichyl-phosphate [endoplasmic reticulum] → dolichyl-phosphate [cytosol] | several | - | - | -
MAR07262 | dolichol [cytosol] → dolichol [endoplasmic reticulum] | several | - | - | - Closed in the default model.
MAR07272 | dolichyl-phosphate-D-mannose [cytosol] → dolichyl-phosphate-D-mannose [endoplasmic reticulum] | several | - | - | -
MAR07273 | G00006 [cytosol] → G00006 [endoplasmic reticulum] | several | - | - | -
MAR07766 | SAM [cytosol] → SAM [endoplasmic reticulum] | several | - | - | - Closed in the default model.
MAR07768 | SAH [cytosol] → SAH [endoplasmic reticulum] | several | - | - | - Closed in the default model.
MAR07772 | NAD+ [endoplasmic reticulum] → NAD+ [cytosol] | several | - | - | - Closed in the default model.
MAR07776 | NADH [cytosol] → NADH [endoplasmic reticulum] | several | - | - | - Closed in the default model.
MAR07778 | NADP+ [endoplasmic reticulum] → NADP+ [cytosol] | several | - | - | -
MAR07780 | NADPH [cytosol] → NADPH [endoplasmic reticulum] | several | - | - | -
MAR07789 | FADH2 [cytosol] → FADH2 [endoplasmic reticulum] | several | - | - | -
MAR07791 | FAD [endoplasmic reticulum] → FAD [cytosol] | several | - | - | -
MAR07929 | 11-deoxycortisol [cytosol] → 11-deoxycortisol [endoplasmic reticulum] | several | - | - | - Closed in the default model.
MAR07933 | 11-deoxycorticosterone [cytosol] → 11-deoxycorticosterone [endoplasmic reticulum] | several | - | - | - Closed in the default model.
MAR07947 | pregnenolone sulfate [cytosol] → pregnenolone sulfate [endoplasmic reticulum] | several | - | - | - Closed in the default model.
MAR07953 | dehydroepiandrosterone [cytosol] → dehydroepiandrosterone [endoplasmic reticulum] | several | - | - | - Closed in the default model.
MAR07956 | testosterone [cytosol] ⇌ testosterone [endoplasmic reticulum] | several | - | - | -
MAR07960 | 6beta-hydroxytestosterone [cytosol] → 6beta-hydroxytestosterone [endoplasmic reticulum] | several | - | - | - Closed in the default model.
MAR07963 | estrone-glucuronide [cytosol] → estrone-glucuronide [endoplasmic reticulum] | several | - | - | - Closed in the default model.
MAR07966 | androsterone-glucuronide [cytosol] ⇌ androsterone-glucuronide [endoplasmic reticulum] | several | - | - | -
MAR07969 | estradiol-17beta [cytosol] ⇌ estradiol-17beta [endoplasmic reticulum] | several | - | - | -
MAR07981 | etiocholan-3alpha-ol-17-one 3-glucuronide [cytosol] ⇌ etiocholan-3alpha-ol-17-one 3-glucuronide [endoplasmic reticulum] | several | - | - | -
MAR07983 | estriol [cytosol] ⇌ estriol [endoplasmic reticulum] | several | - | - | -
MAR07985 | 16-glucuronide-estriol [cytosol] ⇌ 16-glucuronide-estriol [endoplasmic reticulum] | several | - | - | -
MAR07988 | 5-alpha-dihydrotestosterone [cytosol] ⇌ 5-alpha-dihydrotestosterone [endoplasmic reticulum] | several | - | - | -
MAR07989 | 5alpha-dihydrotestosterone-glucuronide [cytosol] ⇌ 5alpha-dihydrotestosterone-glucuronide [endoplasmic reticulum] | several | - | - | -
MAR08030 | N6,N6,N6-trimethyl-L-lysine [endoplasmic reticulum] → N6,N6,N6-trimethyl-L-lysine [cytosol] | several | - | - | -
Transport of N6, N6, N6-Trimethyl-L-Lysine, Diffusion | N6,N6,N6-trimethyl-L-lysine [cytosol] ⇌ N6,N6,N6-trimethyl-L-lysine [extracellular] | several | - | - | -
MAR08058 | ebastine [cytosol] ⇌ ebastine [endoplasmic reticulum] | several | - | - | -
MAR08060 | hydroxylated-ebastine [cytosol] ⇌ hydroxylated-ebastine [endoplasmic reticulum] | several | - | - | -
MAR08234 | sphingosine-1-phosphate [cytosol] → sphingosine-1-phosphate [endoplasmic reticulum] | several | - | - | - Closed in the default model.
MAR08236 | sphingosine [cytosol] → sphingosine [endoplasmic reticulum] | several | - | - | - Closed in the default model.
MAR08239 | sphinganine-1-phosphate [cytosol] → sphinganine-1-phosphate [endoplasmic reticulum] | several | - | - | - Closed in the default model.
MAR08347 | L-gulono-1,4-lactone [cytosol] → L-gulono-1,4-lactone [endoplasmic reticulum] | several | - | - | - Closed in the default model.
MAR08350 | D-glucurono-6,3-lactone [cytosol] → D-glucurono-6,3-lactone [endoplasmic reticulum] | several | - | - | - Closed in the default model.
MAR08351 | L-gulonate [endoplasmic reticulum] → L-gulonate [cytosol] | several | - | - | -
MAR08358 | acetaldehyde [cytosol] ⇌ acetaldehyde [endoplasmic reticulum] | several | - | - | -
MAR08382 | glucosaminyl-acylphosphatidylinositol [cytosol] → glucosaminyl-acylphosphatidylinositol [endoplasmic reticulum] | several | - | - | -
MAR08594 | androsterone [cytosol] ⇌ androsterone [endoplasmic reticulum] | several | - | - | -
MAR08715 | retinoyl-glucuronide [endoplasmic reticulum] → retinoyl-glucuronide [cytosol] | several | - | - | -
MAR08714 | retinoyl-glucuronide [cytosol] → retinoyl-glucuronide [extracellular] | several | - | - | -
MAR08716 | 13-cis-retinoate [cytosol] → 13-cis-retinoate [endoplasmic reticulum] | several | - | - | - Closed in the default model.
MAR08719 | 13-cis-retinoyl-glucuronide [endoplasmic reticulum] → 13-cis-retinoyl-glucuronide [cytosol] | several | - | - | - Closed in the default model.
MAR08718 | 13-cis-retinoyl-glucuronide [cytosol] → 13-cis-retinoyl-glucuronide [extracellular] | several | - | - | -
MAR08851 | testosterone glucuronide [cytosol] ⇌ testosterone glucuronide [endoplasmic reticulum] | several | - | - | -
MAR08855 | thromboxane A2 [cytosol] → thromboxane A2 [endoplasmic reticulum] | several | - | - | - Closed in the default model.
MAR08906 | 4-hydroxy-17beta-estradiol [cytosol] → 4-hydroxy-17beta-estradiol [endoplasmic reticulum] | several | - | - | - Closed in the default model.
MAR08919 | mannose [endoplasmic reticulum] → mannose [cytosol] | several | - | - | -
MAR09625 | 1,2-diacylglycerol-LD-PE pool [endoplasmic reticulum] → 1,2-diacylglycerol-LD-PE pool [cytosol] | several | - | - | -
MAR09626 | sulfate [endoplasmic reticulum] → sulfate [cytosol] | several | - | - | - Closed in the default model.
MAR09627 | LacCer pool [endoplasmic reticulum] ⇌ LacCer pool [cytosol] | several | - | - | -
MAR09640 | LacCer pool [cytosol] ⇌ LacCer pool [extracellular] | several | - | - | -
MAR08202 | LacCer pool [cytosol] ⇌ LacCer pool [lysosome] | several | - | - | -
MAR08145 | LacCer pool [cytosol] ⇌ LacCer pool [Golgi apparatus] | several | - | - | -
MAR09628 | GSSG [endoplasmic reticulum] ⇌ GSSG [cytosol] | several | - | - | -
Oxidized Glutathione Irreversible Active Transport (Rbc) | ATP [cytosol] + GSSG [cytosol] + H2O [cytosol] → ADP [cytosol] + GSSG [extracellular] + H+ [cytosol] + Pi [cytosol] | several | - | - | 21749716
MAR09629 | gpi_sig [endoplasmic reticulum] ⇌ gpi_sig [cytosol] | several | - | - | -
MAR09635 | gpi_sig [cytosol] ⇌ gpi_sig [extracellular] | several | - | - | -
MAR09630 | m3gacpail_prot heparan sulfate [endoplasmic reticulum] ⇌ m3gacpail_prot heparan sulfate [cytosol] | several | - | - | -
MAR09658 | m3gacpail_prot heparan sulfate [cytosol] ⇌ m3gacpail_prot heparan sulfate [extracellular] | several | - | - | -
MAR09631 | mem2emgacpail_prot heparan sulfate [endoplasmic reticulum] ⇌ mem2emgacpail_prot heparan sulfate [cytosol] | several | - | - | -
MAR09663 | mem2emgacpail_prot heparan sulfate [cytosol] ⇌ mem2emgacpail_prot heparan sulfate [extracellular] | several | - | - | -
MAR09632 | dem2emgacpail_prot heparan sulfate [endoplasmic reticulum] ⇌ dem2emgacpail_prot heparan sulfate [cytosol] | several | - | - | -
MAR09654 | dem2emgacpail_prot heparan sulfate [cytosol] ⇌ dem2emgacpail_prot heparan sulfate [extracellular] | several | - | - | -
MAR09633 | dgpi_prot heparan sulfate [endoplasmic reticulum] ⇌ dgpi_prot heparan sulfate [cytosol] | several | - | - | -
MAR09653 | dgpi_prot heparan sulfate [cytosol] ⇌ dgpi_prot heparan sulfate [extracellular] | several | - | - | -

Subsystem: Transport reactions